Pathway: Sulfur relay system - Halomonas sp. BDJS001
KEGG pathway habd04122
Organism: Halomonas sp. BDJS001 (Prokaryotes > Bacteria > other Gammaproteobacteria > Halomonas)
Genes are placed on KEGG's reference pathway by orthology. The organism may not use every step.
Class: Genetic Information Processing > Folding, sorting and degradation

Interactions and regulation (reference wiring, genes placed by orthology)
- Key: -> activation, -| inhibition, => induced expression, =| repressed expression, --- binding, -+- dissociation, ..> indirect effect, -/- lost interaction, ... state change.
- OM794_03315 [iscS] -> OM794_01770 [TST]/OM794_08030 [TST]
- OM794_03315 [iscS] -> tusA/OM794_17290 [tusA]
- tusA/OM794_17290 [tusA] -> tusD
- tusD -> tusC
- OM794_03315 [iscS] -> moeB
- tusB -> tusC

Genes
- OM794_03315: aminotransferase class V-fold PLP-dependent enzyme [K04487; EC 2.8.1.7]
- OM794_01770: sulfurtransferase [K01011; EC 2.8.1.1, 2.8.1.2]
- OM794_08030: sulfurtransferase [K01011; EC 2.8.1.1, 2.8.1.2]
- tusA (OM794_13590): (GenBank) sulfurtransferase TusA [K04085; EC 2.8.1.-]
- OM794_17290: sulfurtransferase TusA family protein [K04085; EC 2.8.1.-]
- tusB (OM794_11070): (GenBank) sulfurtransferase complex subunit TusB [K07237]
- tusC (OM794_11075): (GenBank) sulfurtransferase complex subunit TusC [K07236]
- tusD (OM794_11080): (GenBank) sulfurtransferase complex subunit TusD [K07235; EC 2.8.1.-]
- [EC:2.8.1.-]
- mnmA (OM794_06265): (GenBank) tRNA 2-thiouridine(34) synthase MnmA [K00566; EC 2.8.1.13]
- moaE (OM794_11990): (GenBank) molybdopterin synthase catalytic subunit MoaE [K03635; EC 2.8.1.12]
- moaA (OM794_10570): (GenBank) GTP 3',8-cyclase MoaA [K03639; EC 4.1.99.22]
- moaA (OM794_18960): (GenBank) GTP 3',8-cyclase MoaA [K03639; EC 4.1.99.22]
- moeB (OM794_15065): (GenBank) molybdopterin-synthase adenylyltransferase MoeB [K21029; EC 2.7.7.80]
- moaC (OM794_11995): (GenBank) cyclic pyranopterin monophosphate synthase MoaC [K03637; EC 4.6.1.17]
- moaB (OM794_10550): (GenBank) molybdenum cofactor biosynthesis protein [K03638; EC 2.7.7.75]
- moaB (OM794_18890): (GenBank) molybdenum cofactor biosynthesis protein [K03638; EC 2.7.7.75]
- thiS (OM794_21730): (GenBank) sulfur carrier protein ThiS [K03154]
